Pathway: One carbon pool by folate - Streptococcus agalactiae NGBS572
KEGG pathway sagg00670
Organism: Streptococcus agalactiae NGBS572 (Prokaryotes > Bacteria > Bacilli > Streptococcus)
The steps and any description are KEGG's general ones. This genome's genes are matched to them by orthology.
Class: Metabolism > Metabolism of cofactors and vitamins

## C1-unit interconversion, prokaryotes (module M00140, complete in this genome)
1) Tetrahydrofolate <=> 5,10-Methylenetetrahydrofolate. 5,10-Methylenetetrahydrofolate + Glycine + H2O <=> Tetrahydrofolate + L-Serine (R00945, EC 2.1.2.1). Catalysed by glycine hydroxymethyltransferase: glyA (EN73_05550).
2) 5,10-Methylenetetrahydrofolate <=> 5,10-Methenyltetrahydrofolate. 5,10-Methylenetetrahydrofolate + NADP+ <=> 5,10-Methenyltetrahydrofolate + NADPH (R01220, EC 1.5.1.5). Catalysed by methylenetetrahydrofolate dehydrogenase (NADP+) / methenyltetrahydrofolate cyclohydrolase: EN73_02930.
3) 5,10-Methenyltetrahydrofolate <=> 10-Formyltetrahydrofolate. 5,10-Methenyltetrahydrofolate + H2O <=> 10-Formyltetrahydrofolate + H+ (R01655, EC 3.5.4.9). Catalysed by methylenetetrahydrofolate dehydrogenase (NADP+) / methenyltetrahydrofolate cyclohydrolase: EN73_02930.
4) 10-Formyltetrahydrofolate <=> Tetrahydrofolate. Tetrahydrofolate + Formate + ATP <=> ADP + Orthophosphate + 10-Formyltetrahydrofolate (R00943, EC 6.3.4.3). Catalysed by formate--tetrahydrofolate ligase: EN73_05465.

## Further reactions
  5-Methyltetrahydrofolate <=> Tetrahydrofolate. 5-Methyltetrahydrofolate + L-Homocysteine <=> Tetrahydrofolate + L-Methionine (R00946, EC 2.1.1.13). Catalysed by methionine synthase / methylenetetrahydrofolate reductase (NADH): EN73_09795.
  5,10-Methylenetetrahydrofolate <=> Dihydrofolate. dUMP + 5,10-Methylenetetrahydrofolate <=> Dihydrofolate + dTMP (R02101, EC 2.1.1.45). Catalysed by thymidylate synthase: EN73_06465.
  Dihydrofolate <=> Tetrahydrofolate. Tetrahydrofolate + NAD+ <=> Dihydrofolate + NADH + H+ (R00936, EC 1.5.1.3). Catalysed by dihydrofolate reductase: EN73_06460.
  Dihydrofolate <=> Tetrahydrofolate. Tetrahydrofolate + NADP+ <=> Dihydrofolate + NADPH + H+ (R00939, EC 1.5.1.3). Catalysed by dihydrofolate reductase: EN73_06460.
  5,10-Methylenetetrahydrofolate => 5-Methyltetrahydrofolate. 5-Methyltetrahydrofolate + NAD+ <=> 5,10-Methylenetetrahydrofolate + NADH + H+ (R07168, EC 1.5.1.54). Catalysed by methionine synthase / methylenetetrahydrofolate reductase (NADH): EN73_09795.
  Folinic acid => 5,10-Methenyltetrahydrofolate. ATP + Folinic acid + H+ <=> ADP + Orthophosphate + 5,10-Methenyltetrahydrofolate (R02301, EC 6.3.3.2). Catalysed by 5-formyltetrahydrofolate cyclo-ligase: EN73_02310.
  5,10-Methenyltetrahydrofolate => Tetrahydrofolate. 5'-Phosphoribosylglycinamide + 5,10-Methenyltetrahydrofolate + H2O <=> 5'-Phosphoribosyl-N-formylglycinamide + Tetrahydrofolate (R04326, EC 2.1.2.2). Catalysed by phosphoribosylglycinamide formyltransferase 1: EN73_00310.
  10-Formyltetrahydrofolate => Tetrahydrofolate. L-Methionyl-tRNA + 10-Formyltetrahydrofolate <=> Tetrahydrofolate + N-Formylmethionyl-tRNA (R03940, EC 2.1.2.9). Catalysed by methionyl-tRNA formyltransferase: EN73_01850.
  10-Formyltetrahydrofolate <=> Tetrahydrofolate. 10-Formyltetrahydrofolate + 5'-Phosphoribosylglycinamide <=> Tetrahydrofolate + 5'-Phosphoribosyl-N-formylglycinamide (R04325, EC 2.1.2.2). Catalysed by phosphoribosylglycinamide formyltransferase 1: EN73_00310.
  10-Formyltetrahydrofolate <=> Tetrahydrofolate. 10-Formyltetrahydrofolate + 1-(5'-Phosphoribosyl)-5-amino-4-imidazolecarboxamide <=> Tetrahydrofolate + 1-(5'-Phosphoribosyl)-5-formamido-4-imidazolecarboxamide (R04560, EC 2.1.2.3). Catalysed by phosphoribosylaminoimidazolecarboxamide formyltransferase / IMP cyclohydrolase: EN73_00320.
  Folate => Tetrahydrofolate. Tetrahydrofolate + 2 NAD+ <=> Folate + 2 NADH + 2 H+ (R00937, EC 1.5.1.3). Catalysed by dihydrofolate reductase: EN73_06460.
  Folate => Tetrahydrofolate. Tetrahydrofolate + 2 NADP+ <=> Folate + 2 NADPH + 2 H+ (R00940, EC 1.5.1.3). Catalysed by dihydrofolate reductase: EN73_06460.
  Folate <=> Dihydrofolate. Dihydrofolate + NAD+ <=> Folate + NADH + H+ (R02235, EC 1.5.1.3). Catalysed by dihydrofolate reductase: EN73_06460.
  Folate <=> Dihydrofolate. Dihydrofolate + NADP+ <=> Folate + NADPH + H+ (R02236, EC 1.5.1.3). Catalysed by dihydrofolate reductase: EN73_06460.

## Modules complete in this genome
  C1-unit interconversion, prokaryotes (M00140)
